Aminosugar metabolism in Helicobacter pylori UM034
Subsystem of AGORA2 Helicobacter pylori UM034, a genome-scale metabolic model of Helicobacter pylori UM034, version 2.01. It holds 8 reactions and 11 genes.
Reactions are grouped by the subsystem they have in other AGORA2 strains.

- N-acetyl-D-glucosamine 6-phosphate(2-) <=> N-Acetyl-D-glucosamine 1-phosphate in the cytoplasm. Phosphoacetylglucosamine Mutase (EC 5.4.2.3), encoded by WP_024116905.1 or H267_RS0103940.
- N-Acetyl-D-glucosamine 1-phosphate + H+ + UTP => Diphosphate + UDP-N-acetyl-alpha-D-glucosamine(2-) in the cytoplasm. UDP-N-Acetylglucosamine Diphosphorylase (EC 2.7.7.23), encoded by 1287064.3.1338_5_4.peg.
- UDP-N-acetyl-alpha-D-glucosamine(2-) <=> UDP-N-acetyl-D-galactosamine(2-) in the cytoplasm. UDP-N-Acetylglucosamine 4-Epimerase (EC 5.1.3.7), encoded by H267_RS0105765 or WP_024117150.1.
- (R)-3-Hydroxytetradecanoyl-[acyl-carrier protein] + UDP-N-acetyl-alpha-D-glucosamine(2-) <=> acyl carrier protein + UDP-3-O-(3-hydroxytetradecanoyl)-N-acetylglucosamine in the cytoplasm. UDP-N-acetylglucosamine acyltransferase (EC 2.3.1.129), encoded by WP_024116782.1 or H267_RS0103075.
- Phosphoenolpyruvate + UDP-N-acetyl-alpha-D-glucosamine(2-) <=> phosphate + UDP-N-acetyl-3-O-(1-carboxyvinyl)-D-glucosamine in the cytoplasm. UDP-N-acetylglucosamine 1-carboxyvinyltransferase (EC 2.5.1.7), encoded by WP_024117165.1 or H267_RS0105875.
- N-acetylneuraminate + CTP => CMP-N-acetyl-beta-neuraminate(2-) + Diphosphate in the cytoplasm. CMP Sialic Acid Synthase (EC 2.7.7.43), encoded by H267_RS0102360.
- UDP-glucosamine <=> UDP-galactosamine in the cytoplasm. UDPglucosamine 4-epimerase, encoded by WP_024117150.1 or H267_RS0105765.
- D-Fructose 6-phosphate + L-glutamine => D-Glucosamine 6-phosphate + L-glutamate in the cytoplasm. Glutamine-Fructose-6-Phosphate Transaminase (EC 2.6.1.16), encoded by 1287064.3.726.peg.